phosphatidylglycerophosphate synthase (CDP-diacylglycerol--glycerol-3-phosphate 3-phosphatidyltransferase, pgsA, UniProt P0ABF8) (part 1 of 2)

Organism: Escherichia coli K-12
EC: 2.7.8.5

Function
Involved in phosphotransferase activity, for other substituted phosphate groups. This protein catalyzes the committed step to the synthesis of the acidic phospholipids.

Reactions catalysed
CDP-DG(16:0/16:0) + Glycerol 3-phosphate => Cytidine monophosphate + Hydrogen Ion + PGP(16:0/16:0)
Glycerol 3-phosphate + CDP-DG(16:0/16:1(9Z)) => Hydrogen Ion + PGP(16:0/16:1(9Z)) + Cytidine monophosphate
CDP-DG(16:0/18:1(11Z)) + Glycerol 3-phosphate => Cytidine monophosphate + Hydrogen Ion + PGP(16:0/18:1(11Z))
CDP-DG(16:1(9Z)/16:0) + Glycerol 3-phosphate => Cytidine monophosphate + Hydrogen Ion + PGP(16:1(9Z)/16:0)
CDP-DG(18:1(11Z)/16:0) + Glycerol 3-phosphate => Cytidine monophosphate + Hydrogen Ion + PGP(18:1(11Z)/16:0)
CDP-DG(18:1(11Z)/18:1(11Z)) + Glycerol 3-phosphate => Cytidine monophosphate + Hydrogen Ion + PGP(18:1(11Z)/18:1(11Z))
Glycerol 3-phosphate + CDP-1,2-Dioctadecanoylglycerol => Hydrogen Ion + Cytidine monophosphate + PGP(18:0/18:0)
CDP-DG(18:1(11Z)/22:6(4Z,7Z,10Z,13Z,16Z,19Z)) + Glycerol 3-phosphate => PGP(18:2(9Z,12Z)/18:2(9Z,12Z)) + Hydrogen Ion + Cytidine monophosphate
CDP-DG(19:1(9Z)/18:1(9Z)) + Glycerol 3-phosphate => Hydrogen Ion + Cytidine monophosphate + PGP(18:1(9Z)/18:1(9Z))
CDP-DG(18:1(9Z)/18:0) + Glycerol 3-phosphate => Hydrogen Ion + Cytidine monophosphate + PGP(18:1(9Z)/18:1(9Z))
CDP-DG(19:1(9Z)/18:1(9Z)) + Glycerol 3-phosphate => PGP(16:0/16:0) + Cytidine monophosphate + Hydrogen Ion
CDP-DG(19:1(9Z)/18:1(9Z)) + L-Serine => PS(18:0/14:0) + Cytidine monophosphate + Hydrogen Ion
CDP-DG(19:1(9Z)/18:1(9Z)) + Glycerol 3-phosphate => PGP(16:0/18:0) + Cytidine monophosphate + Hydrogen Ion
CDP-DG(19:1(9Z)/18:1(9Z)) + Glycerol 3-phosphate => PGP(14:0/14:0) + Cytidine monophosphate + Hydrogen Ion
2 CDP-DG(18:1(9Z)/19:0cycw7) + Glycerol 3-phosphate => 2 PGP(18:1(9Z)/19:0cycw7) + Cytidine monophosphate + Hydrogen Ion
2 CDP-DG(19:0cycw7/15:0cycw5) + Glycerol 3-phosphate => 2 PGP(19:0cycw7/15:0cycw5) + Cytidine monophosphate + Hydrogen Ion
2 CDP-DG(19:0cycw7/16:0) + Glycerol 3-phosphate => 2 PGP(19:0cycw7/16:0) + Cytidine monophosphate + Hydrogen Ion
2 CDP-DG(19:0cycw7/16:1(9Z)) + Glycerol 3-phosphate => 2 PGP(19:0cycw7/16:1(9Z)) + Cytidine monophosphate + Hydrogen Ion
2 CDP-DG(14:0/17:0cycw7) + Glycerol 3-phosphate => 2 PGP(14:0/17:0cycw7) + Cytidine monophosphate + Hydrogen Ion
2 CDP-DG(19:0cycw7/18:1(9Z)) + Glycerol 3-phosphate => 2 PGP(19:0cycw7/18:1(9Z)) + Cytidine monophosphate + Hydrogen Ion
2 CDP-DG(14:0/16:0) + Glycerol 3-phosphate => 2 PGP(14:0/16:0) + Cytidine monophosphate + Hydrogen Ion
2 CDP-DG(19:0cycw7/14:0) + Glycerol 3-phosphate => 2 PGP(19:0cycw7/14:0) + Cytidine monophosphate + Hydrogen Ion
2 CDP-DG(10:0(3-OH)/10:0) + Glycerol 3-phosphate => 2 PGP(10:0(3-OH)/10:0) + Cytidine monophosphate + Hydrogen Ion
2 CDP-DG(10:0(3-OH)/12:0(3-OH)) + Glycerol 3-phosphate => 2 PGP(10:0(3-OH)/12:0(3-OH)) + Cytidine monophosphate + Hydrogen Ion
2 CDP-DG(10:0(3-OH)/12:0) + Glycerol 3-phosphate => 2 PGP(10:0(3-OH)/12:0) + Cytidine monophosphate + Hydrogen Ion
2 CDP-DG(10:0(3-OH)/15:0cycw5) + Glycerol 3-phosphate => 2 PGP(10:0(3-OH)/15:0cycw5) + Cytidine monophosphate + Hydrogen Ion
2 CDP-DG(10:0(3-OH)/16:0) + Glycerol 3-phosphate => 2 PGP(10:0(3-OH)/16:0) + Cytidine monophosphate + Hydrogen Ion
2 CDP-DG(10:0(3-OH)/16:1(9Z)) + Glycerol 3-phosphate => PGP(10:0(3-OH)/16:1(9Z)) + Cytidine monophosphate + Hydrogen Ion
2 CDP-DG(10:0(3-OH)/17:0cycw7) + Glycerol 3-phosphate => 2 PGP(10:0(3-OH)/17:0cycw7) + Cytidine monophosphate + Hydrogen Ion
2 CDP-DG(10:0(3-OH)/19:0cycw7) + Glycerol 3-phosphate => 2 PGP(10:0(3-OH)/19:0cycw7) + Cytidine monophosphate + Hydrogen Ion
2 CDP-DG(10:0(3-OH)/i-19:0) + Glycerol 3-phosphate => 2 PGP(10:0(3-OH)/i-19:0) + Cytidine triphosphate + Hydrogen Ion
2 CDP-DG(10:0/10:0(3-OH)) + Glycerol 3-phosphate => 2 PGP(10:0/10:0(3-OH)) + Cytidine monophosphate + Hydrogen Ion
2 CDP-DG(10:0/12:0(3-OH)) + Glycerol 3-phosphate => 2 PGP(10:0/12:0(3-OH)) + Cytidine monophosphate + Hydrogen Ion
2 CDP-DG(14:0/14:0) + Glycerol 3-phosphate => 2 PGP(14:0/14:0) + Cytidine monophosphate + Hydrogen Ion
2 CDP-DG(12:0(3-OH)/10:0(3-OH)) + Glycerol 3-phosphate => 2 PGP(12:0(3-OH)/10:0(3-OH)) + Cytidine monophosphate + Hydrogen Ion
2 CDP-DG(12:0(3-OH)/10:0) + Glycerol 3-phosphate => 2 PGP(12:0(3-OH)/10:0) + Cytidine monophosphate + Hydrogen Ion
2 CDP-DG(12:0/12:0) + Glycerol 3-phosphate => 2 PGP(12:0/12:0) + Cytidine monophosphate + Hydrogen Ion
2 CDP-DG(12:0(3-OH)/14:0(3-OH)) + Glycerol 3-phosphate => 2 PGP(12:0(3-OH)/14:0(3-OH)) + Cytidine monophosphate + Hydrogen Ion
2 CDP-DG(12:0(3-OH)/14:0) + Glycerol 3-phosphate => 2 PGP(12:0(3-OH)/14:0) + Cytidine monophosphate + Hydrogen Ion
2 CDP-DG(12:0(3-OH)/15:0) + Glycerol 3-phosphate => 2 PGP(12:0(3-OH)/15:0) + Cytidine monophosphate + Hydrogen Ion
2 CDP-DG(12:0(3-OH)/15:0cycw5) + Glycerol 3-phosphate => 2 PGP(12:0(3-OH)/15:0cycw5) + Cytidine monophosphate + Hydrogen Ion
2 CDP-DG(12:0(3-OH)/17:0cycw7) + Glycerol 3-phosphate => 2 PGP(12:0(3-OH)/17:0cycw7) + Cytidine monophosphate + Hydrogen Ion
2 CDP-DG(12:0(3-OH)/18:1(9Z)) + Glycerol 3-phosphate => 2 PGP(12:0(3-OH)/18:1(9Z)) + Cytidine monophosphate + Hydrogen Ion
2 CDP-DG(12:0(3-OH)/19:0cycw7) + Glycerol 3-phosphate => 2 PGP(12:0(3-OH)/19:0cycw7) + Cytidine monophosphate + Hydrogen Ion
2 CDP-DG(12:0(3-OH)/i-19:0) + Glycerol 3-phosphate => 2 PGP(12:0(3-OH)/i-19:0) + Cytidine monophosphate + Hydrogen Ion
2 CDP-DG(12:0/10:0(3-OH)) + Glycerol 3-phosphate => 2 PGP(12:0/10:0(3-OH)) + Cytidine monophosphate + Hydrogen Ion
2 CDP-DG(12:0/14:0(3-OH)) + Glycerol 3-phosphate => 2 PGP(12:0/14:0(3-OH)) + Cytidine monophosphate + Hydrogen Ion
2 CDP-DG(12:0/i-19:0) + Glycerol 3-phosphate => 2 PGP(12:0/i-19:0) + Cytidine monophosphate + Hydrogen Ion
2 CDP-DG(14:0(3-OH)/12:0(3-OH)) + Glycerol 3-phosphate => 2 PGP(14:0(3-OH)/12:0(3-OH)) + Cytidine monophosphate + Hydrogen Ion
2 CDP-DG(14:0(3-OH)/12:0) + Glycerol 3-phosphate => 2 PGP(14:0(3-OH)/12:0) + Cytidine monophosphate + Hydrogen Ion
2 CDP-DG(14:0(3-OH)/16:1(9Z)) + Glycerol 3-phosphate => 2 PGP(14:0(3-OH)/16:1(9Z)) + Cytidine monophosphate + Hydrogen Ion
2 CDP-DG(14:0(3-OH)/17:0cycw7) + Glycerol 3-phosphate => 2 PGP(14:0(3-OH)/17:0cycw7) + Cytidine monophosphate + Hydrogen Ion
2 CDP-DG(14:0/12:0(3-OH)) + Glycerol 3-phosphate => 2 PGP(14:0/12:0(3-OH)) + Cytidine monophosphate + Hydrogen Ion
2 CDP-DG(15:0/10:0(3-OH)) + Glycerol 3-phosphate => 2 PGP(15:0/10:0(3-OH)) + Cytidine monophosphate + Hydrogen Ion
2 CDP-DG(15:0/12:0(3-OH)) + Glycerol 3-phosphate => 2 PGP(15:0/12:0(3-OH)) + Cytidine monophosphate + Hydrogen Ion
2 CDP-DG(15:0cycw5/10:0(3-OH)) + Glycerol 3-phosphate => 2 PGP(15:0cycw5/10:0(3-OH)) + Cytidine monophosphate + Hydrogen Ion
2 CDP-DG(16:0/10:0(3-OH)) + Glycerol 3-phosphate => 2 PGP(16:0/10:0(3-OH)) + Cytidine monophosphate + Hydrogen Ion
2 CDP-DG(16:0/14:0(3-OH)) + Glycerol 3-phosphate => 2 PGP(16:0/14:0(3-OH)) + Cytidine monophosphate + Hydrogen Ion
2 CDP-DG(16:1(9Z)/14:0(3-OH)) + Glycerol 3-phosphate => 2 PGP(16:1(9Z)/14:0(3-OH)) + Cytidine monophosphate + Hydrogen Ion
2 CDP-DG(16:1(9Z)/17:0cycw7) + Glycerol 3-phosphate => 2 PGP(16:1(9Z)/17:0cycw7) + Cytidine monophosphate + Hydrogen Ion
2 CDP-DG(17:0cycw7/10:0(3-OH)) + Glycerol 3-phosphate => 2 PGP(17:0cycw7/10:0(3-OH)) + Cytidine monophosphate + Hydrogen Ion
2 CDP-DG(17:0cycw7/12:0(3-OH)) + Glycerol 3-phosphate => 2 PGP(17:0cycw7/12:0(3-OH)) + Cytidine monophosphate + Hydrogen Ion
2 CDP-DG(17:0cycw7/i-19:0) + Glycerol 3-phosphate => 2 PGP(17:0cycw7/i-19:0) + Cytidine monophosphate + Hydrogen Ion
2 CDP-DG(18:1(9Z)/12:0(3-OH)) + Glycerol 3-phosphate => 2 PGP(18:1(9Z)/12:0(3-OH)) + Cytidine monophosphate + Hydrogen Ion
2 CDP-DG(19:0/16:1(9Z)) + Glycerol 3-phosphate => 2 PGP(19:0/16:1(9Z)) + Cytidine monophosphate + Hydrogen Ion
2 CDP-DG(19:0/18:1(11Z)) + Glycerol 3-phosphate => 2 PGP(19:0/18:1(11Z)) + Cytidine monophosphate + Hydrogen Ion
2 CDP-DG(19:0cycw7/10:0(3-OH)) + Glycerol 3-phosphate => 2 PGP(19:0cycw7/10:0(3-OH)) + Cytidine monophosphate + Hydrogen Ion
2 CDP-DG(19:0cycw7/12:0(3-OH)) + Glycerol 3-phosphate => 2 PGP(19:0cycw7/12:0(3-OH)) + Cytidine monophosphate + Hydrogen Ion
2 CDP-DG(19:1(9Z)/16:1(9Z)) + Glycerol 3-phosphate => 2 PGP(19:1(9Z)/16:1(9Z)) + Cytidine monophosphate + Hydrogen Ion
2 CDP-DG(i-19:0/10:0(3-OH)) + Glycerol 3-phosphate => 2 PGP(i-19:0/10:0(3-OH)) + Cytidine monophosphate + Hydrogen Ion
2 CDP-DG(i-19:0/10:0) + Glycerol 3-phosphate => 2 PGP(i-19:0/10:0) + Cytidine monophosphate + Hydrogen Ion
2 CDP-DG(i-19:0/12:0(3-OH)) + Glycerol 3-phosphate => 2 PGP(i-19:0/12:0(3-OH)) + Cytidine monophosphate + Hydrogen Ion
2 CDP-DG(i-19:0/12:0) + Glycerol 3-phosphate => 2 PGP(i-19:0/12:0) + Cytidine monophosphate + Hydrogen Ion
2 CDP-DG(i-19:0/14:0(3-OH)) + Glycerol 3-phosphate => 2 PGP(i-19:0/14:0(3-OH)) + Cytidine monophosphate + Hydrogen Ion
2 CDP-DG(i-19:0/14:0) + Glycerol 3-phosphate => 2 PGP(i-19:0/14:0) + Cytidine monophosphate + Hydrogen Ion
2 CDP-DG(i-19:0/17:0cycw7) + Glycerol 3-phosphate => 2 PGP(i-19:0/17:0cycw7) + Cytidine monophosphate + Hydrogen Ion
2 CDP-DG(i-19:0/19:0cycw7) + Glycerol 3-phosphate => 2 PGP(i-19:0/19:0cycw7) + Cytidine monophosphate + Hydrogen Ion
2 CDP-DG(19:iso/19:iso) + Glycerol 3-phosphate => 2 PGP(i-19:0/i-19:0) + Cytidine monophosphate + Hydrogen Ion
2 CDP-DG(16:0/16:0) + Glycerol 3-phosphate => 2 PGP(16:0/16:0) + Cytidine monophosphate + Hydrogen Ion
2 CDP-DG(18:1(9Z)/18:1(9Z)) + Glycerol 3-phosphate => 2 PGP(18:1(9Z)/18:1(9Z)) + Cytidine monophosphate + Hydrogen Ion
2 CDP-DG(18:1(11Z)/18:1(11Z)) + Glycerol 3-phosphate => 2 PGP(18:1(11Z)/18:1(11Z)) + Cytidine monophosphate + Hydrogen Ion
2 CDP-DG(18:1(11Z)/18:1(9Z)) + Glycerol 3-phosphate => 2 PGP(18:1(11Z)/18:1(11Z)) + Cytidine monophosphate + Hydrogen Ion
2 CDP-DG(18:1(9Z)/18:1(11Z)) + Glycerol 3-phosphate => 2 PGP(18:1(11Z)/18:1(11Z)) + Cytidine monophosphate + Hydrogen Ion
2 CDP-DG(18:1(9Z)/16:1(9Z)) + Glycerol 3-phosphate => 2 PGP(18:1(9Z)/16:1(9Z)) + Cytidine monophosphate + Hydrogen Ion
a CDP-diacylglycerol  + Glycerol 3-phosphate => Cytidine monophosphate + Hydrogen Ion + an L-1-phosphatidylglycerol-phosphate 
CDP-DG2(00:0/00:0) + Glycerol 3-phosphate => Cytidine monophosphate + Hydrogen Ion + PGP(14:0/18:1(9Z))
CDP-DG(14:0/18:1(9Z)) + Glycerol 3-phosphate => Cytidine monophosphate + Hydrogen Ion + PGP(14:0/18:1(9Z))
CDP-DG(16:1(9Z)/14:0) + Glycerol 3-phosphate => Cytidine monophosphate + Hydrogen Ion + PGP(16:1(9Z)/14:0)
CDP-DG(14:0/14:0) + Glycerol 3-phosphate => Cytidine monophosphate + Hydrogen Ion + PGP(14:0/14:0)
CDP-DG(18:1(9Z)/14:0) + Glycerol 3-phosphate => Cytidine monophosphate + Hydrogen Ion + PGP(18:1(9Z)/14:0)
CDP-DG(14:0/16:0) + Glycerol 3-phosphate => Cytidine monophosphate + Hydrogen Ion + PGP(14:0/16:0)
CDP-DG(14:0/16:1(9Z)) + Glycerol 3-phosphate => Cytidine monophosphate + Hydrogen Ion + PGP(14:0/16:1(9Z))
CDP-DG(16:1(9Z)/16:1(9Z)) + Glycerol 3-phosphate => Cytidine monophosphate + Hydrogen Ion + PGP(16:1(9Z)/16:1(9Z))
CDP-DG(18:1(9Z)/18:1(9Z)) + Glycerol 3-phosphate => Cytidine monophosphate + Hydrogen Ion + PGP(18:1(9Z)/18:1(9Z))
CDP-DG(16:0/18:1(9Z)) + Glycerol 3-phosphate => Cytidine monophosphate + Hydrogen Ion + PGP(16:0/18:1(9Z))
CDP-DG(16:1(9Z)/18:1(9Z)) + Glycerol 3-phosphate => Cytidine monophosphate + Hydrogen Ion + PGP(16:1(9Z)/18:1(9Z))
CDP-DG(18:1(9Z)/16:0) + Glycerol 3-phosphate => Cytidine monophosphate + Hydrogen Ion + PGP(18:1(9Z)/16:0)
CDP-DG(18:1(9Z)/16:1(9Z)) + Glycerol 3-phosphate => Cytidine monophosphate + Hydrogen Ion + PGP(18:1(9Z)/16:1(9Z))
CDP-DG(16:0/14:0) + Glycerol 3-phosphate => Cytidine monophosphate + Hydrogen Ion + PGP(16:0/14:0)
CDP-DG(12:0/12:0) + Glycerol 3-phosphate => Cytidine monophosphate + Hydrogen Ion + PGP(12:0/12:0)
CDP-DG(10:0/10:0) + Glycerol 3-phosphate => Cytidine monophosphate + Hydrogen Ion + PGP(10:0/10:0)
CDP-DG(19:0/19:0) + Glycerol 3-phosphate => Cytidine monophosphate + Hydrogen Ion + PGP(19:0/19:0)
CDP-DG(18:2(9Z,12Z)/18:2(9Z,12Z)) + Glycerol 3-phosphate => Cytidine monophosphate + Hydrogen Ion + PGP(18:2(9Z,12Z)/18:2(9Z,12Z))
CDP-DG(16:1(9Z)/19:0) + Glycerol 3-phosphate => Cytidine monophosphate + Hydrogen Ion + PGP(16:1(9Z)/19:0)
CDP-DG(18:1(11Z)/19:0) + Glycerol 3-phosphate => Cytidine monophosphate + Hydrogen Ion + PGP(18:1(11Z)/19:0)
CDP-DG(19:0/16:1(9Z)) + Glycerol 3-phosphate => Cytidine monophosphate + Hydrogen Ion + PGP(19:0/16:1(9Z))
CDP-DG(19:0/18:1(11Z)) + Glycerol 3-phosphate => Cytidine monophosphate + Hydrogen Ion + PGP(19:0/18:1(11Z))
CDP-DG(19:1(9Z)/16:1(9Z)) + Glycerol 3-phosphate => Cytidine monophosphate + Hydrogen Ion + PGP(19:1(9Z)/16:1(9Z))
CDP-DG(14:0/19:0cycw7) + Glycerol 3-phosphate => Cytidine monophosphate + Hydrogen Ion + PGP(14:0/19:0cycw7)
CDP-DG(15:0cycw5/16:1(9Z)) + Glycerol 3-phosphate => Cytidine monophosphate + Hydrogen Ion + PGP(15:0cycw5/16:1(9Z))
CDP-DG(15:0cycw5/17:0cycw7) + Glycerol 3-phosphate => Cytidine monophosphate + Hydrogen Ion + PGP(15:0cycw5/17:0cycw7)
CDP-DG(15:0cycw5/18:1(9Z)) + Glycerol 3-phosphate => Cytidine monophosphate + Hydrogen Ion + PGP(15:0cycw5/18:1(9Z))
CDP-DG(15:0cycw5/19:0cycw7) + Glycerol 3-phosphate => Cytidine monophosphate + Hydrogen Ion + PGP(15:0cycw5/19:0cycw7)
CDP-DG(19:0cycw7/14:0) + Glycerol 3-phosphate => Cytidine monophosphate + Hydrogen Ion + PGP(19:0cycw7/14:0)
CDP-DG(19:0cycw7/15:0cycw5) + Glycerol 3-phosphate => Cytidine monophosphate + Hydrogen Ion + PGP(19:0cycw7/15:0cycw5)
CDP-DG(16:0/17:0cycw7) + Glycerol 3-phosphate => Cytidine monophosphate + Hydrogen Ion + PGP(16:0/17:0cycw7)
CDP-DG(19:0cycw7/16:1(9Z)) + Glycerol 3-phosphate => Cytidine monophosphate + Hydrogen Ion + PGP(19:0cycw7/16:1(9Z))
CDP-DG(19:0cycw7/17:0cycw7) + Glycerol 3-phosphate => Cytidine monophosphate + Hydrogen Ion + PGP(19:0cycw7/17:0cycw7)
CDP-DG(16:1(9Z)/15:0cycw5) + Glycerol 3-phosphate => Cytidine monophosphate + Hydrogen Ion + PGP(16:1(9Z)/15:0cycw5)